One subsystem of AGORA2 Salmonella enterica subsp enterica serovar Agona str 39 O 03, a genome-scale metabolic model of Salmonella enterica subsp enterica serovar Agona str 39 O 03, version 2.01: 3 reactions and 3 genes.

1. 2-Isopentenyl-diphosphate:ATP delta2-isopentenyltransferase
   ATP + Dimethylallyl diphosphate + H+ <=> Isopentenyladenosine-5-triphosphate + Diphosphate  (cytosol)
   Genes: WP_000764711.1 or SA39_RS09220

2. O-Acetyl-L-serine acetate-lyase (adding N6-substituted adenine)
   O-Acetyl-L-serine + trans-Zeatin <=> Acetate + H+ + Lupinate  (cytosol)
   Genes: WP_001109234.1

3. 2-Isopentenyl-diphosphate:ADP delta2-isopentenyltransferase
   ADP + Dimethylallyl diphosphate + H+ <=> Isopnetenyladenosine-5-diphosphate + Diphosphate  (cytosol)
   Genes: SA39_RS09220 or WP_000764711.1

Subsystem: Zeatin biosynthesis